Desulfovibrio desulfuricans G20 (ModelSEED/ProjectNotebooks): Glyoxylate and dicarboxylate metabolism
Organism: Desulfovibrio desulfuricans
3 reactions and 11 genes.
The model file names no subsystems; reactions are grouped by the subsystem or pathway that their identifiers have in BiGG, VMH, KEGG or MetaCyc, so a group may be only a fragment of its pathway.

1. glycolaldehyde:NAD+ oxidoreductase, EC 1.2.1.21
   H2O + Glycolaldehyde + NAD <-> NADH + 2 H+ + Glycolate  (cytosol)
   Genes: GAP

2. (S)-2-Hydroxy-acid:oxygen 2-oxidoreductase, EC 1.1.3.15
   Glycolate + O2 -> H2O2 + Glyoxalate  (cytosol)
   Genes: peg_3003 and peg_3004

3. Formate:NAD+ oxidoreductase, EC 1.17.1.9, 1.2.1.2
   Formate + NAD -> NADH + CO2  (cytosol)
   Genes: peg_2919 or peg_473 or peg_11 or peg_141 or peg_471 or peg_2348 or peg_3777 or peg_3778